Phenylobacterium-zucineum (paromita98/RECONSTRUCTION-OF-GENOME-SCALE-METABOLIC-MODEL): trehalose biosynthesis IV
Organism: Phenylobacterium zucineum
3 reactions and 1 gene.

reaction | equation | compartment | EC | gene rule | PMID
Maltose alpha-D-glucosylmutase | Maltose ⇌ TRHL | cytosol | 5.4.99.16 | NC_011144_1_3567881_3569422 | -
Maltose alpha-D-glucosylmutase | alpha-Maltose ⇌ TRHL | cytosol | 5.4.99.16 | NC_011144_1_3567881_3569422 | -
Maltose alpha-D-glucosylmutase | beta-Maltose ⇌ TRHL | cytosol | 5.4.99.16 | NC_011144_1_3567881_3569422 | -